Path2Models BMID000000140637: Lipopolysaccharide biosynthesis
Organism: Flavobacterium johnsoniae (strain ATCC 17061 / DSM 2064 / UW101)
12 reactions and 20 genes.
The model assigns no subsystems; reactions are grouped by the KEGG pathway of their KEGG reaction, so a group may be only a fragment of its pathway. Arrows are two-way because the pipeline did not curate directions.

1. R05146, EC 2.3.1.-
   (KDO)2-(lauroyl)-lipid IVA + holo-[acyl-carrier protein] <=> a dodecanoyl-[acp] + (KDO)2-lipid IVA  (intracellular)
   Genes: FJOH_RS23265 [Fjoh_4503]

2. CMP-3-deoxy-D-manno-oct-2-ulosonate:(KDO)-lipid IVA 3-deoxy-D-manno-oct-2-ulosonate transferase, EC 2.4.99.13
   H(+) + CMP + (KDO)2-lipid IVA <=> (KDO)-lipid IVA + CMP-3-deoxy-D-manno-octulosonate  (intracellular)
   Genes: FJOH_RS08950 [Fjoh_1726]

3. CTP:3-deoxy-D-manno-octulosonate cytidylyltransferase, EC 2.7.7.38
   H(+) + diphosphate(3-) + CMP-3-deoxy-D-manno-octulosonate <=> CTP(3-) + 3-deoxy-D-manno-octulosonate  (intracellular)
   Genes: kdsB [Fjoh_4513] or MetaCyc_GIXN_4584_MONOMER

4. 3-Deoxy-D-manno-octulosonate-8-phosphate 8-phosphohydrolase, EC 3.1.3.45
   phosphate + 3-deoxy-D-manno-octulosonate <=> 8-phosphonato-3-deoxy-D-manno-oct-2-ulosonate(3-) + H2O  (intracellular)
   Genes: FJOH_RS15310 [Fjoh_2953] or MetaCyc_GIXN_3019_MONOMER

5. phosphoenolpyruvate:D-arabinose-5-phosphate C-(1-carboxyvinyl)transferase (phosphate-hydrolysing, 2-carboxy-2-oxoethyl-forming), EC 2.5.1.55, 4.1.2.16
   D-arabinose 5-phosphate + H2O + phosphoenolpyruvate <=> 8-phosphonato-3-deoxy-D-manno-oct-2-ulosonate(3-) + phosphate  (intracellular)
   Genes: kdsA [Fjoh_3513] or MetaCyc_GIXN_3579_MONOMER

6. CMP-3-deoxy-D-manno-oct-2-ulosonate:lipid IVA 3-deoxy-D-manno-oct-2-ulosonate transferase, EC 2.4.99.12
   H(+) + (KDO)-lipid IVA + CMP <=> lipid IVA(4-) + CMP-3-deoxy-D-manno-octulosonate  (intracellular)
   Genes: FJOH_RS08950 [Fjoh_1726] or MetaCyc_GIXN_1761_MONOMER

7. ATP:2,3,2',3'-tetrakis(3-hydroxytetradecanoyl)-D-glucosaminyl-beta-D-1,6-glucosaminyl-alpha-phosphate 4-O'-phosphotransferase, EC 2.7.1.130
   H(+) + lipid IVA(4-) + ADP <=> lipid A disaccharide + ATP  (intracellular)
   Genes: lpxK [Fjoh_0230] or MetaCyc_GIXN_241_MONOMER

8. UDP-2,3-bis(3-hydroxytetradecanoyl)glucosamine:2,3-bis-(3-hydroxytetradecanoyl)-alpha-D-glucosaminyl-1-phosphate 2,3-bis(3-hydroxytetradecanoyl)-glucosaminyltransferase, EC 2.4.1.182
   H(+) + lipid A disaccharide + UDP <=> UDP-2,3-bis(3-hydroxytetradecanoyl)-D-glucosamine(2-) + lipid X(2-)  (intracellular)
   Genes: lpxB [Fjoh_1427] or MetaCyc_GIXN_1457_MONOMER

9. UDP-2,3-bis[(3R)-3-hydroxymyristoyl]-alpha-D-glucosamine 2,3-bis[(3R)-3-hydroxymyristoyl]-beta-D-glucosaminyl 1-phosphate phosphohydrolase, EC 3.6.1.54
   2 H(+) + lipid X(2-) + UMP(2-) <=> UDP-2,3-bis(3-hydroxytetradecanoyl)-D-glucosamine(2-) + H2O  (intracellular)
   Genes: FJOH_RS03125 [Fjoh_0595] or MetaCyc_GIXN_614_MONOMER

10. (3R)-3-hydroxymyristoyl-[acyl-carrier protein]:UDP-3-O-[(3R)-3-hydroxymyristoyl]-alpha-D-glucosamine N-acetyltransferase, EC 2.3.1.191
   UDP-2,3-bis(3-hydroxytetradecanoyl)-D-glucosamine(2-) + holo-[acyl-carrier protein] <=> (3R)-3-Hydroxytetradecanoyl-[acyl-carrier protein] + UDP-3-O-[(3R)-3-hydroxytetradecanoyl]-D-glucosamine(1-)  (intracellular)
   Genes: lpxD [Fjoh_2551] or FJOH_RS15050 [Fjoh_2900] or lpxD [Fjoh_2904]

11. (R)-3-Hydroxytetradecanoly-[acyl-carrier-protein]:UDP-N-acetyl-glucosamine 3-O-(3-hydroxytetradecanoyl)transferase, EC 2.3.1.129
   UDP-3-O-[(3R)-3-hydroxytetradecanoyl]-N-acetyl-alpha-D-glucosamine + holo-[acyl-carrier protein] <=> (3R)-3-Hydroxytetradecanoyl-[acyl-carrier protein] + UDP-N-acetyl-alpha-D-glucosamine(2-)  (intracellular)
   Genes: lpxA [Fjoh_2902]

12. UDP-3-O-[(3R)-3-hydroxymyristoyl]-N-acetylglucosamine amidohydrolase, EC 3.5.1.108
   H2O + UDP-3-O-[(3R)-3-hydroxytetradecanoyl]-N-acetyl-alpha-D-glucosamine <=> UDP-3-O-[(3R)-3-hydroxytetradecanoyl]-D-glucosamine(1-) + acetate  (intracellular)
   Genes: FJOH_RS15065 [Fjoh_2903] or MetaCyc_GIXN_2969_MONOMER